One subsystem of Bacteroides caccae ATCC 43185 (cgj-tang/MAMBO_MCMC_run), a genome-scale metabolic model of Bacteroides caccae ATCC 43185: 61 reactions and 86 genes.
The model file names no subsystems; reactions are grouped by the subsystem or pathway that their identifiers have in BiGG, VMH, KEGG or MetaCyc, so a group may be only a fragment of its pathway.

- (S)-propane-1,2-diol [extracellular] <-> (S)-propane-1,2-diol [cytosol]. S-Propane-1,2-diol facilitated transport, no gene assigned.
- proton + (S)-lactaldehyde + Nicotinamide adenine dinucleotide - reduced <-> (S)-propane-1,2-diol + Nicotinamide adenine dinucleotide in the cytosol. lacaldehyde reductase (S-propane-1,2-diol forming) (EC 1.1.1.77), encoded by 0000000.0.peg.3110 [g401].
- D-ribulose 5-phosphate(2-) <-> D-Arabinose 5-phosphate in the cytosol. arabinose-5-phosphate isomerase (EC 5.3.1.13), encoded by 0000000.0.peg.1387 [g20].
- N-acetylneuraminate -> N-acetyl-D-mannosamine + pyruvate in the cytosol. N-Acetylneuraminate lyase (EC 4.1.3.3), encoded by 0000000.0.peg.1026 [g31].
- N-acetyl-D-mannosamine + ATP -> N-acetyl-D-mannosamine 6-phosphate(2-) + ADP + proton in the cytosol. N-acetyl-D-mannosamine kinase (EC 2.7.1.60), no gene assigned.
- N-acetyl-D-mannosamine 6-phosphate(2-) <-> N-acetyl-D-glucosamine 6-phosphate(2-) in the cytosol. N-acetylmannosamine 6-phosphate epimerase (EC 5.1.3.9), no gene assigned.
- N-acetyl-D-glucosamine 6-phosphate(2-) + Water -> acetate + D-Glucosamine 6-phosphate in the cytosol. N-acetylglucosamine-6-phosphate deacetylase (EC 3.5.1.25), encoded by 0000000.0.peg.771 [g56] and 0000000.0.peg.772 [g57].
- D-Glucosamine 6-phosphate + Water -> D-Fructose 6-phosphate + Ammonium in the cytosol. glucosamine-6-phosphate deaminase (EC 3.5.99.6), encoded by 0000000.0.peg.1643 [g278] or 0000000.0.peg.2122 [g279].
- D-Mannose 6-phosphate <-> D-Fructose 6-phosphate in the cytosol. mannose-6-phosphate isomerase (EC 5.3.1.8), encoded by 0000000.0.peg.2175 [g419].
- Adenosine + Water -> Adenine + D-ribose in the cytosol. adenosine hydrolase (EC 3.2.2.8), encoded by 0000000.0.peg.71 [g47].
- ATP + D-ribose -> ADP + proton + alpha-D-Ribose 5-phosphate in the cytosol. ribokinase (EC 2.7.1.15), encoded by (0000000.0.peg.3325 [g221] and 0000000.0.peg.77 [g222] and 0000000.0.peg.78 [g223]) or (0000000.0.peg.83 [g224] and 0000000.0.peg.84 [g225]).
- methanol + Nicotinamide adenine dinucleotide <-> formaldehyde + proton + Nicotinamide adenine dinucleotide - reduced in the cytosol. alcohol dehydrogenase (methanol) (EC 1.1.1.1), no gene assigned.
- D-Altronate -> 2-Dehydro-3-deoxy-D-gluconate + Water in the cytosol. altronate hydrolase (EC 4.2.1.7), encoded by 0000000.0.peg.360 [g88].
- 2-Dehydro-3-deoxy-D-gluconate + ATP -> 2-Dehydro-3-deoxy-D-gluconate 6-phosphate + ADP + proton in the cytosol. 2-dehydro-3-deoxygluconokinase (EC 2.7.1.178, 2.7.1.45), encoded by 0000000.0.peg.362 [g195].
- Maltose + maltotriose -> D-glucose + Maltotetraose in the cytosol. Amylomaltase (maltotriose) (EC 2.4.1.25), encoded by 0000000.0.peg.2857 [g90].
- D-glucose <-> D-Fructose in the cytosol. xylose isomerase (EC 5.3.1.5), encoded by 0000000.0.peg.607 [g677].
- ATP + D-Fructose -> ADP + D-Fructose 6-phosphate + proton in the cytosol. hexokinase (D-fructose:ATP) (EC 2.7.1.1), encoded by 0000000.0.peg.1386 [g332] or 0000000.0.peg.2560 [g333].
- Maltose + Maltotetraose -> D-glucose + maltopentaose in the cytosol. Amylomaltase (maltotetraose) (EC 2.4.1.25), encoded by 0000000.0.peg.2857 [g90].
- Maltose + maltopentaose -> D-glucose + Maltohexaose in the cytosol. Amylomaltase (maltopentaose) (EC 2.4.1.25), encoded by 0000000.0.peg.2857 [g90].
- Maltose + Maltohexaose -> D-glucose + maltoheptaose in the cytosol. Amylomaltase (maltohexaose) (EC 2.4.1.25), encoded by 0000000.0.peg.2857 [g90].
- L-arabinose <-> L-Ribulose in the cytosol. L-arabinose isomerase (EC 5.3.1.4), encoded by 0000000.0.peg.2166 [g106].
- ATP + L-Ribulose -> ADP + proton + L-Ribulose 5-phosphate in the cytosol. L-ribulokinase (L-ribulose) (EC 2.7.1.16), encoded by 0000000.0.peg.2165 [g576].
- L-Ribulose 5-phosphate <-> D-xylulose 5-phosphate(2-) in the cytosol. L-ribulose-phosphate 4-epimerase (EC 5.1.3.4), encoded by 0000000.0.peg.2167 [g577].
- ATP + 2-deoxy-D-ribose -> 2-deoxy-D-ribose 5-phosphate(2-) + ADP + proton in the cytosol. Deoxyribokinase (EC 2.7.1.15), encoded by (0000000.0.peg.3325 [g221] and 0000000.0.peg.77 [g222] and 0000000.0.peg.78 [g223]) or (0000000.0.peg.83 [g224] and 0000000.0.peg.84 [g225]).
- L-fucose <-> L-fuculose in the cytosol. L-fucose isomerase (EC 5.3.1.25), encoded by 0000000.0.peg.2065 [g256].
- ATP + L-fuculose -> ADP + L-Fuculose 1-phosphate + proton in the cytosol. L-fuculokinase (EC 2.7.1.51), encoded by 0000000.0.peg.2063 [g257].
- L-Fuculose 1-phosphate <-> Dihydroxyacetone phosphate + (S)-lactaldehyde in the cytosol. L-fuculose 1-phosphate aldolase (EC 4.1.2.17), encoded by 0000000.0.peg.2064 [g258].
- Dihydroxyacetone phosphate + Water -> glycerone + hydrogenphosphate in the cytosol. alkaline phosphatase (EC 3.1.3.1), encoded by (0000000.0.peg.2770 [g16] and 0000000.0.peg.3328 [g17]) or 0000000.0.peg.3053 [g18].
- Glycerol 3-phosphate + Nicotinamide adenine dinucleotide phosphate <-> Dihydroxyacetone phosphate + proton + Nicotinamide adenine dinucleotide phosphate - reduced in the cytosol. glycerol-3-phosphate dehydrogenase (NADP) (EC 1.1.1.94), encoded by 0000000.0.peg.2919 [g275].
- L-Rhamnulose 1-phosphate <-> Dihydroxyacetone phosphate + (S)-lactaldehyde in the cytosol. Rhamnulose-1-phosphate aldolase (EC 4.1.2.19), encoded by 0000000.0.peg.3109 [g582].
- D-Tagatose 1,6-biphosphate <-> Dihydroxyacetone phosphate + Glyceraldehyde 3-phosphate in the cytosol. Tagatose-bisphosphate aldolase (EC 4.1.2.40), no gene assigned.
- Water + Sucrose 6-phosphate -> D-Fructose + D-Glucose 6-phosphate in the cytosol. beta-fructofuranosidase (EC 3.2.1.26), encoded by 0000000.0.peg.2552 [g261].
- D-Glucose 1-phosphate <-> D-Glucose 6-phosphate in the cytosol. phosphoglucomutase (EC 5.4.2.2), encoded by 0000000.0.peg.2737 [g523].
- D-Glucose 6-phosphate + UDPglucose -> proton + alpha,alpha-Trehalose 6-phosphate + UDP in the cytosol. alpha,alpha-trehalose-phosphate synthase (UDP-forming) (EC 2.4.1.15), encoded by 0000000.0.peg.2437 [g640].
- Water + alpha,alpha-Trehalose 6-phosphate -> hydrogenphosphate + Trehalose in the cytosol. trehalose-phosphatase (EC 3.1.3.12), encoded by 0000000.0.peg.2437 [g640].
- Water + Trehalose -> 2 D-glucose in the cytosol. alpha,alpha-trehalase (EC 3.2.1.28), no gene assigned.
- Water + Melibiose -> D-Galactose + D-glucose in the cytosol. a-galactosidase (melibiose) (EC 3.2.1.22), encoded by 0000000.0.peg.1271 [g285] or 0000000.0.peg.3244 [g286].
- D-glucuronate <-> D-Fructuronate in the cytosol. glucuronate isomerase (D-glucuronate) (EC 5.3.1.12), encoded by 0000000.0.peg.588 [g329].
- D-Mannonate + Nicotinamide adenine dinucleotide <-> D-Fructuronate + proton + Nicotinamide adenine dinucleotide - reduced in the cytosol. Mannonate oxidoreductase (EC 1.1.1.57), encoded by 0000000.0.peg.2287 [g420].
- D-Galacturonate <-> D-Tagaturonate in the cytosol. glucuronate isomerase (D-galacturonate) (EC 5.3.1.12), encoded by 0000000.0.peg.588 [g329].
- D-Altronate + Nicotinamide adenine dinucleotide <-> proton + Nicotinamide adenine dinucleotide - reduced + D-Tagaturonate in the cytosol. tagaturonate reductase (EC 1.1.1.58), encoded by 0000000.0.peg.586 [g608].
- ATP + D-Mannose -> ADP + proton + D-Mannose 6-phosphate in the cytosol. hexokinase (D-mannose:ATP) (EC 2.7.1.7), no gene assigned.
- D-Mannose 1-phosphate <-> D-Mannose 6-phosphate in the cytosol. phosphomannomutase (EC 5.4.2.8), encoded by 0000000.0.peg.1523 [g539].
- Water + Lactose -> D-Galactose + D-glucose in the cytosol. b-galactosidase (EC 3.2.1.23), encoded by 0000000.0.peg.10 [g374] or (0000000.0.peg.1149 [g375] and 0000000.0.peg.1150 [g376] and 0000000.0.peg.3023 [g377]) or (0000000.0.peg.1155 [g378] and 0000000.0.peg.3365 [g379]) or (0000000.0.peg.1224 [g380] and 0000000.0.peg.1598 [g381] and 0000000.0.peg.2635 [g382]) or 0000000.0.peg.1273 [g383] or 0000000.0.peg.1424 [g384] or 0000000.0.peg.1659 [g385] or (0000000.0.peg.1663 [g386] and 0000000.0.peg.2714 [g387]) or 0000000.0.peg.1715 [g388] or 0000000.0.peg.1845 [g389] or 0000000.0.peg.1960 [g390] or 0000000.0.peg.2446 [g391] or 0000000.0.peg.247 [g392] or (0000000.0.peg.2668 [g393] and 0000000.0.peg.2669 [g394]) or 0000000.0.peg.3038 [g395] or 0000000.0.peg.3629 [g396] or (0000000.0.peg.466 [g397] and 0000000.0.peg.469 [g398] and 0000000.0.peg.470 [g399]).
- Acetyl-CoA + Maltose <-> Acetyl-maltose + Coenzyme A in the cytosol. maltose O-acetyltransferase (EC 2.3.1.79), encoded by 0000000.0.peg.2901 [g415] or 0000000.0.peg.3175 [g416].
- (R)-methylmalonyl-CoA(5-) <-> (S)-methylmalonyl-CoA(5-) in the cytosol. methylmalonyl-CoA epimerase (EC 5.1.99.1), encoded by 0000000.0.peg.2605 [g439].
- proton + (S)-methylmalonyl-CoA(5-) -> carbon dioxide + Propanoyl-CoA in the cytosol. Methylmalonyl-CoA decarboxylase (EC 4.1.1.9), encoded by (0000000.0.peg.2601 [g436] and 0000000.0.peg.2604 [g437]) or 0000000.0.peg.3393 [g438].
- hydrogenphosphate + Propanoyl-CoA -> Coenzyme A + Propanoyl phosphate in the cytosol. Phosphate acetyltransferase (EC 2.3.1.8), encoded by 0000000.0.peg.3047 [g564].
- ADP + Propanoyl phosphate <-> ATP + propionate in the cytosol. Propionate kinase (EC 2.7.2.1), encoded by 0000000.0.peg.3048 [g30].
- D-Mannonate -> 2-Dehydro-3-deoxy-D-gluconate + Water in the cytosol. D-mannonate hydrolyase (EC 4.2.1.8), encoded by 0000000.0.peg.2288 [g442].
- 2-Oxobutanoate + Coenzyme A -> Formate + Propanoyl-CoA in the cytosol. 2-Oxobutanoate formate lyase (EC 2.3.1.54), encoded by 0000000.0.peg.2015 [g484].
- ATP + D-Tagatose 6-phosphate -> ADP + proton + D-Tagatose 1,6-biphosphate in the cytosol. Phosphofructokinase (EC 2.7.1.11), encoded by 0000000.0.peg.2970 [g511].
- 2-phosphonatoglycolate(3-) + Water -> glycolate + hydrogenphosphate in the cytosol. Phosphoglycolate phosphatase (EC 3.1.3.18), encoded by 0000000.0.peg.1666 [g519] or 0000000.0.peg.1782 [g520].
- L-Rhamnose <-> L-Rhamnulose in the cytosol. L-rhamnose isomerase (EC 5.3.1.14), encoded by 0000000.0.peg.3107 [g579].
- ATP + L-Rhamnulose -> ADP + proton + L-Rhamnulose 1-phosphate in the cytosol. rhamnulokinase (EC 2.7.1.5), encoded by 0000000.0.peg.3106 [g580].
- Water + Sucrose -> D-Fructose + D-glucose in the cytosol. sucrose hydrolyzing enzyme (EC 3.2.1.26), no gene assigned.
- 2-Hydroxy-3-oxopropanoate + proton + Nicotinamide adenine dinucleotide - reduced <-> D-glycerate + Nicotinamide adenine dinucleotide in the cytosol. tartronate semialdehyde reductase (EC 1.1.1.60), no gene assigned.
- UDPglucose <-> UDP-D-galactose(2-) in the cytosol. UDPglucose 4-epimerase (EC 5.1.3.2), encoded by 0000000.0.peg.2903 [g649] or 0000000.0.peg.665 [g650] or 0000000.0.peg.826 [g651] or 0000000.0.peg.842 [g652].
- (2R,3R,4S,5R,6R)-3,4,5-trihydroxy-6-(hydroxymethyl)oxan-2-yl phosphate + UDPglucose <-> D-Glucose 1-phosphate + UDP-D-galactose(2-) in the cytosol. UDPglucose--hexose-1-phosphate uridylyltransferase (EC 2.7.7.12), no gene assigned.
- aldehydo-D-xylose <-> D-xylulose in the cytosol. xylose isomerase (EC 5.3.1.5), encoded by 0000000.0.peg.607 [g677].
- ATP + D-xylulose -> ADP + proton + D-xylulose 5-phosphate(2-) in the cytosol. xylulokinase (EC 2.7.1.17), encoded by 0000000.0.peg.608 [g678].

Subsystem: Alternate Carbon Metabolism